Listeria_monocytogenes_Finland_1988 (opencobra/cobratoolbox): NAD metabolism
Organism: Listeria monocytogenes
16 reactions and 12 genes.

1. L-aspartate oxidase (ASPO1), EC 1.4.3.16, 1.4.3.2
   L-aspartate(1-) + H2O + O2 => Hydrogen peroxide + Ammonium + Oxaloacetate  (cytosol)
   Genes: 393127.9.peg.2044

2. L-aspartate oxidase (ASPO5), EC 1.5.99
   L-aspartate(1-) + Fumarate => H+ + Iminoaspartate + Succinate  (cytosol)

3. quinolinate synthase (QULNS), EC 2.5.1.72
   Dihydroxyacetone phosphate + Iminoaspartate => 2 H2O + phosphate + quinolinate(2-)  (cytosol)
   Genes: 393127.9.peg.2046

4. Nicotinate-Nucleotide Diphosphorylase (Carboxylating) (NNDPR), EC 2.4.2.19
   2 H+ + 5-Phospho-alpha-D-ribose 1-diphosphate + quinolinate(2-) => CO2 + Nicotinate D-ribonucleotide + Diphosphate  (cytosol)
   Genes: 393127.9.peg.2045

5. Nicotinate-Nucleotide Adenylyltransferase (NNATr), EC 2.7.7.1, 2.7.7.18
   ATP + H+ + Nicotinate D-ribonucleotide => Deamino-NAD+ + Diphosphate  (cytosol)
   Genes: 393127.9.peg.1496

6. NAD synthase (nh3) (NADS1), EC 6.3.1.5, 6.3.5.1
   ATP + Deamino-NAD+ + Ammonium => AMP + H+ + NAD+ + Diphosphate  (cytosol)
   Genes: 393127.9.peg.1108

7. NAD Synthase (Glutamine-Hydrolysing) (NADS2), EC 6.3.5.1
   ATP + Deamino-NAD+ + L-glutamine + H2O => AMP + L-glutamate(1-) + H+ + NAD+ + Diphosphate  (cytosol)

8. Nicotinate-nucleotide dimethylbenzimidazole phosphoribosyltransferase (NNDMBRT), EC 2.4.2.21
   5,6-Dimethylbenzimidazole + Nicotinate D-ribonucleotide => N1-(5-Phospho-alpha-D-ribosyl)-5,6-dimethylbenzimidazole + H+ + Nicotinate  (cytosol)

9. NAPRTase (NAPRT), EC 2.4.2.11
   H+ + Nicotinate + 5-Phospho-alpha-D-ribose 1-diphosphate => Nicotinate D-ribonucleotide + Diphosphate  (cytosol)
   Genes: 393127.9.peg.1107

10. Nicotinate D-Ribonucleotide Phosphohydrolase (NT5C), EC 3.1.3.-, 3.1.3.5
   H2O + Nicotinate D-ribonucleotide => Nicotinate D-ribonucleoside + phosphate  (cytosol)
   Genes: 393127.9.peg.142

11. nucleotide phosphatase (NP1_r), EC 2.4.2.1
   H+ + Nicotinate + alpha-D-Ribose 1-phosphate <=> Nicotinate D-ribonucleoside + phosphate  (cytosol)
   Genes: 393127.9.peg.1971 or 393127.9.peg.1874

12. L-aspartate oxidase (ASPO6), EC 1.4.3.16
   L-aspartate(1-) + O2 => Hydrogen peroxide + H+ + Iminoaspartate  (cytosol)
   Genes: 393127.9.peg.2044

13. NAD Kinase (NADK), EC 2.7.1.23
   ATP + NAD+ => ADP + H+ + NADP+  (cytosol)
   Genes: 393127.9.peg.978 or 393127.9.peg.1596

14. NAD kinase (dTTP) (NADK2), EC 2.7.1.23
   dTTP + NAD+ => dTDP + H+ + NADP+  (cytosol)
   Genes: 393127.9.peg.978 or 393127.9.peg.1596

15. Purine-Nucleoside Phosphorylase (PNP), EC 2.4.2, 2.4.2.1
   phosphate + N-Ribosylnicotinamide <=> H+ + Nicotinamide + alpha-D-Ribose 1-phosphate  (cytosol)
   Genes: 393127.9.peg.1971 or (393127.9.peg.1971 or 393127.9.peg.1874)

16. nicotinamidase (NNAM), EC 3.5.1.19
   H2O + Nicotinamide => Nicotinate + Ammonium  (cytosol)
   Genes: 393127.9.peg.2540